One subsystem of Lactobacillus kisonensis F0435 (Tjmoutinho/Lactobacillus), a genome-scale metabolic model of Lentilactobacillus kisonensis F0435: 3 reactions and 12 genes.
The model file names no subsystems; reactions are grouped by the subsystem or pathway that their identifiers have in BiGG, VMH, KEGG or MetaCyc, so a group may be only a fragment of its pathway.

- NAD + (S)-3-Hydroxybutyryl-CoA <-> NADH + H+ + Acetoacetyl-CoA in the cytosol. (S)-3-Hydroxybutanoyl-CoA:NAD+ oxidoreductase (EC 1.1.1.211, 1.1.1.35), encoded by (797516_._3_._peg_._1198 or 797516_._3_._peg_._1199 or 797516_._3_._peg_._722) or (797516_._3_._peg_._1198 or 797516_._3_._peg_._1199 or 797516_._3_._peg_._722).
- 2 Acetyl-CoA <-> CoA + Acetoacetyl-CoA in the cytosol. Acetyl-CoA:acetyl-CoA C-acetyltransferase (EC 2.3.1.9), encoded by 797516_._3_._peg_._3022 or 797516_._3_._peg_._3022.
- NAD + 1-Alcohol <-> NADH + H+ + RCHO in the cytosol. primary_alcohol:NAD+ oxidoreductase (EC 1.1.1.1, 1.1.1.71), encoded by 797516_._3_._peg_._1096 or 797516_._3_._peg_._1321 or 797516_._3_._peg_._133 or 797516_._3_._peg_._147 or 797516_._3_._peg_._1537 or 797516_._3_._peg_._1905 or 797516_._3_._peg_._453 or 797516_._3_._peg_._937.

Genes: 797516_._3_._peg_._1198, 797516_._3_._peg_._1199, 797516_._3_._peg_._722, 797516_._3_._peg_._3022, 797516_._3_._peg_._1096, 797516_._3_._peg_._1321, 797516_._3_._peg_._133, 797516_._3_._peg_._147, 797516_._3_._peg_._1537, 797516_._3_._peg_._1905, 797516_._3_._peg_._453, 797516_._3_._peg_._937

Subsystem: Fatty Acid Degradation